Microbial metabolism in diverse environments - Acinetobacter schindleri (part 1 of 2)
KEGG pathway asj01120
Organism: Acinetobacter schindleri (Prokaryotes > Bacteria > other Gammaproteobacteria > Acinetobacter)
Projected from a reference pathway through KEGG orthologs, so not all of it need apply to this organism.
Only part of this genome's gene assignments is listed here.
Class: Pathway map

[Benzoate degradation, benzoate => catechol / methylbenzoate => methylcatechol (module M00551, complete in this genome)]
(1) Benzoate <=> (1R,6S)-1,6-Dihydroxycyclohexa-2,4-diene-1-carboxylate. Benzoate + NADH + H+ + Oxygen <=> (1R,6S)-1,6-Dihydroxycyclohexa-2,4-diene-1-carboxylate + NAD+ (R05621, EC 1.14.12.10). Catalysed by benzoate/toluate 1,2-dioxygenase subunit alpha: benA (AsACE_CH01474); benzoate/toluate 1,2-dioxygenase subunit beta: benB (AsACE_CH01475); benzoate/toluate 1,2-dioxygenase reductase component: benC (AsACE_CH01476).
(2) (1R,6S)-1,6-Dihydroxycyclohexa-2,4-diene-1-carboxylate <=> Catechol. (1R,6S)-1,6-Dihydroxycyclohexa-2,4-diene-1-carboxylate + NAD+ <=> Catechol + NADH + CO2 + H+ (R00813, EC 1.3.1.25). Catalysed by dihydroxycyclohexadiene carboxylate dehydrogenase: benD (AsACE_CH01477).
(3) New starting compound: Toluate <=> cis-1,2-Dihydroxy-4-methylcyclohexa-3,5-diene-1-carboxylate. Toluate + Oxygen + NADH + H+ <=> cis-1,2-Dihydroxy-4-methylcyclohexa-3,5-diene-1-carboxylate + NAD+ (R05290, EC 1.14.12.-). Catalysed by benzoate/toluate 1,2-dioxygenase subunit alpha: benA; benzoate/toluate 1,2-dioxygenase subunit beta: benB; benzoate/toluate 1,2-dioxygenase reductase component: benC.
(4) cis-1,2-Dihydroxy-4-methylcyclohexa-3,5-diene-1-carboxylate <=> 4-Methylcatechol. cis-1,2-Dihydroxy-4-methylcyclohexa-3,5-diene-1-carboxylate + NAD+ <=> 4-Methylcatechol + CO2 + NADH + H+ (R05292, EC 1.3.1.67). Catalysed by dihydroxycyclohexadiene carboxylate dehydrogenase: benD.
(5) New starting compound: o-Toluate <=> 1,2-Dihydroxy-6-methylcyclohexa-3,5-dienecarboxylate. o-Toluate + Oxygen + NADH + H+ <=> 1,2-Dihydroxy-6-methylcyclohexa-3,5-dienecarboxylate + NAD+ (R05428, EC 1.14.12.-). Catalysed by benzoate/toluate 1,2-dioxygenase subunit alpha: benA; benzoate/toluate 1,2-dioxygenase subunit beta: benB; benzoate/toluate 1,2-dioxygenase reductase component: benC.
(6) 1,2-Dihydroxy-6-methylcyclohexa-3,5-dienecarboxylate <=> 2,3-Dihydroxytoluene. 1,2-Dihydroxy-6-methylcyclohexa-3,5-dienecarboxylate + NAD+ <=> 2,3-Dihydroxytoluene + NADH + CO2 + H+ (R05314, EC 1.3.1.68). Catalysed by dihydroxycyclohexadiene carboxylate dehydrogenase: benD.
(7) New starting compound: m-Methylbenzoate <=> 1,6-Dihydroxy-5-methylcyclohexa-2,4-dienecarboxylate. m-Methylbenzoate + NADH + Oxygen + H+ <=> 1,6-Dihydroxy-5-methylcyclohexa-2,4-dienecarboxylate + NAD+ (R05665, EC 1.14.12.-). Catalysed by benzoate/toluate 1,2-dioxygenase subunit alpha: benA; benzoate/toluate 1,2-dioxygenase subunit beta: benB; benzoate/toluate 1,2-dioxygenase reductase component: benC.
(8) 1,6-Dihydroxy-5-methylcyclohexa-2,4-dienecarboxylate <=> 2,3-Dihydroxytoluene. 1,6-Dihydroxy-5-methylcyclohexa-2,4-dienecarboxylate + NAD+ <=> 2,3-Dihydroxytoluene + CO2 + NADH + H+ (R05309, EC 1.3.1.-). Catalysed by dihydroxycyclohexadiene carboxylate dehydrogenase: benD.

[Methylcitrate cycle (module M00982, complete in this genome)]
(1) Oxaloacetate + Propanoyl-CoA <=> 2-Methylcitrate. 2-Methylcitrate + CoA <=> Propanoyl-CoA + Oxaloacetate + H2O (R00931, EC 2.3.3.5). Catalysed by 2-methylcitrate synthase: prpC (AsACE_CH01290).
(2) 2-Methylcitrate <=> 2-Methyl-trans-aconitate. 2-Methylcitrate <=> 2-Methyl-trans-aconitate + H2O (R11263, EC 4.2.1.117). Catalysed by 2-methylcitrate dehydratase (2-methyl-trans-aconitate forming): acnA (AsACE_CH02227).
(3) 2-Methyl-trans-aconitate <=> (Z)-But-2-ene-1,2,3-tricarboxylate. Reaction R11264.
(4) (Z)-But-2-ene-1,2,3-tricarboxylate <=> (2S,3R)-3-Hydroxybutane-1,2,3-tricarboxylate. (2S,3R)-3-Hydroxybutane-1,2,3-tricarboxylate <=> (Z)-But-2-ene-1,2,3-tricarboxylate + H2O (R04425, EC 4.2.1.99). Catalysed by aconitate hydratase 2 / 2-methylisocitrate dehydratase: acnB (AsACE_CH01618).
(5) (2S,3R)-3-Hydroxybutane-1,2,3-tricarboxylate <=> Succinate. (2S,3R)-3-Hydroxybutane-1,2,3-tricarboxylate <=> Pyruvate + Succinate (R00409, EC 4.1.3.30). Catalysed by isocitrate/methylisocitrate lyase: aceA (AsACE_CH02022); methylisocitrate lyase: prpB (AsACE_CH01289).
(6) Succinate <=> Fumarate. Quinone + Succinate <=> Hydroquinone + Fumarate (R02164, EC 1.3.5.1). Catalysed by succinate dehydrogenase flavoprotein subunit: sdhA (AsACE_CH00818); succinate dehydrogenase iron-sulfur subunit: sdhB (AsACE_CH00819); succinate dehydrogenase cytochrome b subunit: sdhC-1 (AsACE_CH00816), sdhC-2 (AsACE_CH02379); succinate dehydrogenase membrane anchor subunit: sdhD (AsACE_CH00817).
(7) Fumarate <=> (S)-Malate. (S)-Malate <=> Fumarate + H2O (R01082, EC 4.2.1.2). Catalysed by fumarate hydratase, class II: fumC (AsACE_CH01316).
(8) (S)-Malate <=> Oxaloacetate. (S)-Malate + NAD+ <=> Oxaloacetate + NADH + H+ (R00342, EC 1.1.1.37). Catalysed by malate dehydrogenase: mdh (AsACE_CH02435). Alternatively: (S)-Malate + Quinone <=> Oxaloacetate + Hydroquinone (R00361, EC 1.1.5.4). Catalysed by malate dehydrogenase (quinone): mqo (AsACE_p100108).

[Pentose phosphate pathway, non-oxidative phase, fructose-6P => ribose-5P (module M00007, complete in this genome)]
(1) D-Fructose 6-phosphate + D-Glyceraldehyde 3-phosphate <=> D-Erythrose 4-phosphate + D-Xylulose 5-phosphate (R01067, EC 2.2.1.1). Catalysed by transketolase: tktA (AsACE_CH01146).
(2) D-Erythrose 4-phosphate + D-Fructose 6-phosphate <=> Sedoheptulose 7-phosphate + D-Glyceraldehyde 3-phosphate. Sedoheptulose 7-phosphate + D-Glyceraldehyde 3-phosphate <=> D-Erythrose 4-phosphate + D-Fructose 6-phosphate (R08575, EC 2.2.1.2). Catalysed by transaldolase: tal (AsACE_CH01682).
(3) Sedoheptulose 7-phosphate + D-Glyceraldehyde 3-phosphate <=> D-Ribose 5-phosphate + D-Xylulose 5-phosphate (R01641, EC 2.2.1.1). Catalysed by transketolase: tktA.
(4) D-Xylulose 5-phosphate <=> D-Ribulose 5-phosphate. D-Ribulose 5-phosphate <=> D-Xylulose 5-phosphate (R01529, EC 5.1.3.1). Catalysed by ribulose-phosphate 3-epimerase: rpe (AsACE_CH00626).
(5) D-Ribulose 5-phosphate <=> D-Ribose 5-phosphate. D-Ribose 5-phosphate <=> D-Ribulose 5-phosphate (R01056, EC 5.3.1.6). Catalysed by ribose 5-phosphate isomerase A: rpiA (AsACE_CH01275).

[Catechol ortho-cleavage, catechol => 3-oxoadipate (module M00568, complete in this genome)]
(1) Catechol <=> cis,cis-Muconate. Catechol + Oxygen <=> cis,cis-Muconate (R00817, EC 1.13.11.1). Catalysed by catechol 1,2-dioxygenase: catA (AsACE_CH01473).
(2) cis,cis-Muconate <=> (S)-5-Oxo-2,5-dihydrofuran-2-acetate (R06989, EC 5.5.1.1). Catalysed by muconate cycloisomerase: catB (AsACE_CH01471).
(3) (S)-5-Oxo-2,5-dihydrofuran-2-acetate <=> 2-Oxo-2,3-dihydrofuran-5-acetate (R06990, EC 5.3.3.4). Catalysed by muconolactone D-isomerase: catC (AsACE_CH01472).
(4) 2-Oxo-2,3-dihydrofuran-5-acetate <=> 3-Oxoadipate. 2-Oxo-2,3-dihydrofuran-5-acetate + H2O <=> 3-Oxoadipate (R02991, EC 3.1.1.24). Catalysed by 3-oxoadipate enol-lactonase: pcaD (AsACE_CH01482).

[Phosphate acetyltransferase-acetate kinase pathway, acetyl-CoA => acetate (module M00579, complete in this genome)]
(1) Acetyl-CoA <=> Acetyl phosphate. Acetyl-CoA + Orthophosphate <=> CoA + Acetyl phosphate (R00230, EC 2.3.1.8). Catalysed by phosphate acetyltransferase: pta (AsACE_CH00443).
(2) Acetyl phosphate <=> Acetate. ATP + Acetate <=> ADP + Acetyl phosphate (R00315, EC 2.7.2.1). Catalysed by acetate kinase: ackA (AsACE_CH00444).

[Reductive citrate cycle (Arnon-Buchanan cycle) (module M00173, partly present)]
(1) Acetyl-CoA <=> Pyruvate. Reaction R01196 or R10866.
(2) Pyruvate <=> Phosphoenolpyruvate. ATP + Pyruvate + H2O <=> AMP + Phosphoenolpyruvate + Orthophosphate (R00199, EC 2.7.9.2). Catalysed by pyruvate, water dikinase: ppsA (AsACE_CH01649).
(3) Phosphoenolpyruvate <=> Oxaloacetate. Orthophosphate + Oxaloacetate <=> H2O + Phosphoenolpyruvate + CO2 (R00345, EC 4.1.1.31). Catalysed by phosphoenolpyruvate carboxylase: ppc (AsACE_CH02837).
(4) Oxaloacetate <=> (S)-Malate. Reaction R00342 (mdh), as in step 8 of module M00982.
(5) (S)-Malate <=> Fumarate. Reaction R01082 (fumC), as in step 7 of module M00982.
(6) Fumarate <=> Succinate. Reaction R02164 (sdhA, sdhB, sdhC-1, sdhC-2, sdhD), as in step 6 of module M00982.
(7) Succinate <=> Succinyl-CoA. ATP + Succinate + CoA <=> ADP + Orthophosphate + Succinyl-CoA (R00405, EC 6.2.1.5). Catalysed by succinyl-CoA synthetase alpha subunit: sucD (AsACE_CH00824); succinyl-CoA synthetase beta subunit: sucC (AsACE_CH00823).
(8) Succinyl-CoA <=> 2-Oxoglutarate. Reaction R01197.
(9) 2-Oxoglutarate <=> Isocitrate. Isocitrate + NADP+ <=> 2-Oxoglutarate + CO2 + NADPH + H+ (R00267, EC 1.1.1.42). Catalysed by isocitrate dehydrogenase: icd (AsACE_CH01043).
(10) Isocitrate <=> cis-Aconitate. Isocitrate <=> cis-Aconitate + H2O (R01900, EC 4.2.1.3). Catalysed by aconitate hydratase 2 / 2-methylisocitrate dehydratase: acnB.
(11) cis-Aconitate <=> Citrate. Citrate <=> cis-Aconitate + H2O (R01325, EC 4.2.1.3). Catalysed by aconitate hydratase 2 / 2-methylisocitrate dehydratase: acnB.
(12) Citrate <=> (3S)-Citryl-CoA. Reaction R01322.
(13) (3S)-Citryl-CoA <=> Oxaloacetate + Acetyl-CoA. Reaction R00354.

[Reductive pentose phosphate cycle (Calvin cycle) (module M00165, partly present)]
(1) CO2 + D-Ribulose 1,5-bisphosphate <=> 3-Phospho-D-glycerate. Reaction R00024.
(2) 3-Phospho-D-glycerate <=> 3-Phospho-D-glyceroyl phosphate. ATP + 3-Phospho-D-glycerate <=> ADP + 3-Phospho-D-glyceroyl phosphate (R01512, EC 2.7.2.3). Catalysed by phosphoglycerate kinase: pgk (AsACE_CH01231).
(3) 3-Phospho-D-glyceroyl phosphate <=> D-Glyceraldehyde 3-phosphate. D-Glyceraldehyde 3-phosphate + Orthophosphate + NAD+ <=> 3-Phospho-D-glyceroyl phosphate + NADH + H+ (R01061, EC 1.2.1.12). Catalysed by glyceraldehyde 3-phosphate dehydrogenase (phosphorylating): AsACE_CH01810.
(4) D-Glyceraldehyde 3-phosphate <=> Glycerone phosphate (R01015, EC 5.3.1.1). Catalysed by triosephosphate isomerase (TIM): tpiA (AsACE_CH02641).
(5) D-Glyceraldehyde 3-phosphate + Glycerone phosphate <=> D-Fructose 1,6-bisphosphate. Reaction R01068.
(6) D-Fructose 1,6-bisphosphate <=> D-Fructose 6-phosphate. D-Fructose 1,6-bisphosphate + H2O <=> D-Fructose 6-phosphate + Orthophosphate (R00762, EC 3.1.3.11). Catalysed by fructose-1,6-bisphosphatase I: fbp (AsACE_CH01950).
(7) D-Fructose 6-phosphate + D-Glyceraldehyde 3-phosphate <=> D-Erythrose 4-phosphate + D-Xylulose 5-phosphate. Reaction R01067 (tktA), as in step 1 of module M00007.
(8) D-Erythrose 4-phosphate + Glycerone phosphate <=> Sedoheptulose 1,7-bisphosphate. Reaction R01829.
(9) From the product of step 7: D-Erythrose 4-phosphate + D-Fructose 6-phosphate <=> Sedoheptulose 7-phosphate + D-Glyceraldehyde 3-phosphate. Reaction R08575 (tal), as in step 2 of module M00007.
(10) From the product of step 8: Sedoheptulose 1,7-bisphosphate <=> Sedoheptulose 7-phosphate. Reaction R01845.
(11) Sedoheptulose 7-phosphate + D-Glyceraldehyde 3-phosphate <=> D-Ribose 5-phosphate + D-Xylulose 5-phosphate. Reaction R01641 (tktA), as in step 3 of module M00007.
(12) D-Ribose 5-phosphate <=> D-Ribulose 5-phosphate. Reaction R01056 (rpiA), as in step 5 of module M00007.
(13) From the product of step 11: D-Xylulose 5-phosphate <=> D-Ribulose 5-phosphate. Reaction R01529 (rpe), as in step 4 of module M00007.
(14) D-Ribulose 5-phosphate <=> D-Ribulose 1,5-bisphosphate. Reaction R01523.

[Pentose phosphate pathway (Pentose phosphate cycle) (module M00004, partly present)]
(1) beta-D-Glucose 6-phosphate <=> D-Glucono-1,5-lactone 6-phosphate. Reaction R02736 or R10907.
(2) D-Glucono-1,5-lactone 6-phosphate <=> 6-Phospho-D-gluconate. Reaction R02035.
(3) 6-Phospho-D-gluconate <=> D-Ribulose 5-phosphate. Reaction R01528 or R10221.
(4) D-Ribulose 5-phosphate <=> D-Xylulose 5-phosphate. Reaction R01529 (rpe), as in step 4 of module M00007.
(5) From the product of step 3: D-Ribulose 5-phosphate <=> D-Ribose 5-phosphate. Reaction R01056 (rpiA), as in step 5 of module M00007.
(6) D-Ribose 5-phosphate + D-Xylulose 5-phosphate <=> Sedoheptulose 7-phosphate + D-Glyceraldehyde 3-phosphate. Reaction R01641 (tktA), as in step 3 of module M00007.
(7) Sedoheptulose 7-phosphate + D-Glyceraldehyde 3-phosphate <=> D-Erythrose 4-phosphate + D-Fructose 6-phosphate. Reaction R08575 (tal), as in step 2 of module M00007.
(8) D-Erythrose 4-phosphate + D-Xylulose 5-phosphate <=> D-Fructose 6-phosphate + D-Glyceraldehyde 3-phosphate. Reaction R01067 (tktA), as in step 1 of module M00007.
(9) D-Fructose 6-phosphate <=> alpha-D-Glucose 6-phosphate. alpha-D-Glucose 6-phosphate <=> D-Fructose 6-phosphate (R13199, EC 5.3.1.9). Catalysed by glucose-6-phosphate isomerase: pgi (AsACE_CH02788).
(10) alpha-D-Glucose 6-phosphate <=> beta-D-Glucose 6-phosphate (R02739, EC 5.3.1.9). Catalysed by glucose-6-phosphate isomerase: pgi.

[Trans-cinnamate degradation, trans-cinnamate => acetyl-CoA (module M00545, partly present)]
(1) trans-Cinnamate <=> cis-3-(3-Carboxyethenyl)-3,5-cyclohexadiene-1,2-diol. trans-Cinnamate + Oxygen + NADH + H+ <=> cis-3-(3-Carboxyethenyl)-3,5-cyclohexadiene-1,2-diol + NAD+ (R06783, EC 1.14.12.19). Catalysed by 3-phenylpropionate/trans-cinnamate dioxygenase ferredoxin reductase component: hcaD (AsACE_CH00363); 3-phenylpropionate/trans-cinnamate dioxygenase subunit alpha: hcaE (AsACE_CH00358); 3-phenylpropionate/trans-cinnamate dioxygenase subunit beta: hcaF (AsACE_CH00359); 3-phenylpropionate/trans-cinnamate dioxygenase ferredoxin component: hcaC (AsACE_CH00360).
(2) cis-3-(3-Carboxyethenyl)-3,5-cyclohexadiene-1,2-diol <=> trans-2,3-Dihydroxycinnamate. cis-3-(3-Carboxyethenyl)-3,5-cyclohexadiene-1,2-diol + NAD+ <=> trans-2,3-Dihydroxycinnamate + NADH + H+ (R06785, EC 1.3.1.87). Catalysed by 2,3-dihydroxy-2,3-dihydrophenylpropionate dehydrogenase: hcaB (AsACE_CH00361).
(3) From the substrate of step 1: trans-Cinnamate => trans-3-Hydroxycinnamate. Reaction R06781.
(4) trans-3-Hydroxycinnamate <=> trans-2,3-Dihydroxycinnamate. Reaction R06787.
(5) trans-2,3-Dihydroxycinnamate <=> 2-Hydroxy-6-ketononatrienedioate. trans-2,3-Dihydroxycinnamate + Oxygen <=> 2-Hydroxy-6-ketononatrienedioate (R06788, EC 1.13.11.16). Catalysed by 2,3-dihydroxyphenylpropionate 1,2-dioxygenase: mhpB (AsACE_CH00362).
(6) 2-Hydroxy-6-ketononatrienedioate <=> 2-Hydroxy-2,4-pentadienoate. Reaction R06789.
(7) 2-Hydroxy-2,4-pentadienoate <=> 4-Hydroxy-2-oxopentanoate. 2-Hydroxy-2,4-pentadienoate + H2O <=> 4-Hydroxy-2-oxopentanoate (R02601, EC 4.2.1.80). Catalysed by 2-keto-4-pentenoate hydratase: mhpD (AsACE_CH00350).
(8) 4-Hydroxy-2-oxopentanoate <=> Acetaldehyde. Acetaldehyde + Pyruvate <=> 4-Hydroxy-2-oxopentanoate (R00750, EC 4.1.3.39). Catalysed by 4-hydroxy-2-oxovalerate/4-hydroxy-2-oxohexanoate aldolase: nahM (AsACE_CH00352).
(9) Acetaldehyde <=> Acetyl-CoA. Reaction R00228.

[Ectoine biosynthesis, aspartate => ectoine (module M00033, partly present)]
(1) L-Aspartate <=> 4-Phospho-L-aspartate. ATP + L-Aspartate <=> ADP + 4-Phospho-L-aspartate (R00480, EC 2.7.2.4). Catalysed by aspartate kinase: lysC (AsACE_CH01812).
(2) 4-Phospho-L-aspartate <=> L-Aspartate 4-semialdehyde. L-Aspartate 4-semialdehyde + Orthophosphate + NADP+ <=> 4-Phospho-L-aspartate + NADPH + H+ (R02291, EC 1.2.1.11). Catalysed by aspartate-semialdehyde dehydrogenase: asd (AsACE_CH00388).
(3) L-Aspartate 4-semialdehyde <=> L-2,4-Diaminobutanoate. L-Glutamate + L-Aspartate 4-semialdehyde <=> 2-Oxoglutarate + L-2,4-Diaminobutanoate (R06977, EC 2.6.1.76). Catalysed by diaminobutyrate-2-oxoglutarate transaminase: dat (AsACE_CH00994).
(4) L-2,4-Diaminobutanoate <=> N(gamma)-Acetyldiaminobutyrate. Reaction R06978.
(5) N(gamma)-Acetyldiaminobutyrate <=> Ectoine. Reaction R06979.

[Assimilatory nitrate reduction, nitrate => ammonia (module M00531, partly present)]
(1) Nitrate <=> Nitrite. Nitrite + Acceptor + H2O <=> Nitrate + Reduced acceptor (R00798, EC 1.7.99.-). Catalysed by assimilatory nitrate reductase catalytic subunit: nasA (AsACE_CH01415).
(2) Nitrite <=> Ammonia. Ammonia + 3 NAD+ + 2 H2O <=> Nitrite + 3 NADH + 3 H+ (R00787, EC 1.7.1.15, 1.7.1.4). Catalysed by nitrite reductase (NADH) large subunit: nirB (AsACE_CH01417); nitrite reductase [NAD(P)H] large subunit: nirD (AsACE_CH01416). Alternatively: Ammonia + 3 NADP+ + 2 H2O <=> Nitrite + 3 NADPH + 3 H+ (R00789, EC 1.7.1.4). Catalysed by nitrite reductase [NAD(P)H] large subunit: nirD.

[Further reactions]
  Acetyl-CoA <=> Malonyl-CoA. ATP + Acetyl-CoA + HCO3- <=> ADP + Orthophosphate + Malonyl-CoA (R00742, EC 6.4.1.2). Catalysed by acetyl-CoA carboxylase, biotin carboxylase subunit: accC (AsACE_CH01306); acetyl-CoA carboxylase carboxyl transferase subunit alpha: accA (AsACE_CH00580); acetyl-CoA carboxylase carboxyl transferase subunit beta: accD (AsACE_CH02292); acetyl-CoA carboxylase biotin carboxyl carrier protein: accB (AsACE_CH01307).
  3-Hydroxypropionyl-CoA <=> Propenoyl-CoA. 3-Hydroxypropionyl-CoA <=> Propenoyl-CoA + H2O (R03045, EC 4.2.1.17). Catalysed by 3-hydroxyacyl-CoA dehydrogenase / enoyl-CoA hydratase / 3-hydroxybutyryl-CoA epimerase: fadJ (AsACE_CH02252); 3-hydroxyacyl-CoA dehydrogenase / enoyl-CoA hydratase / 3-hydroxybutyryl-CoA epimerase / enoyl-CoA isomerase: fadB (AsACE_CH00216).
  Propenoyl-CoA <=> Propanoyl-CoA. Propanoyl-CoA + NADP+ <=> Propenoyl-CoA + NADPH + H+ (R00919, EC 1.3.1.-). Catalysed by acrylyl-CoA reductase (NADPH): acuI (AsACE_p100157).
  Crotonoyl-CoA <=> (S)-3-Hydroxybutanoyl-CoA. (S)-3-Hydroxybutanoyl-CoA <=> Crotonoyl-CoA + H2O (R03026, EC 4.2.1.17). Catalysed by 3-hydroxyacyl-CoA dehydrogenase / enoyl-CoA hydratase / 3-hydroxybutyryl-CoA epimerase: fadJ; 3-hydroxyacyl-CoA dehydrogenase / enoyl-CoA hydratase / 3-hydroxybutyryl-CoA epimerase / enoyl-CoA isomerase: fadB.
  (S)-3-Hydroxybutanoyl-CoA <=> Acetoacetyl-CoA. (S)-3-Hydroxybutanoyl-CoA + NAD+ <=> Acetoacetyl-CoA + NADH + H+ (R01975, EC 1.1.1.35). Catalysed by 3-hydroxyacyl-CoA dehydrogenase / enoyl-CoA hydratase / 3-hydroxybutyryl-CoA epimerase: fadJ; 3-hydroxyacyl-CoA dehydrogenase / enoyl-CoA hydratase / 3-hydroxybutyryl-CoA epimerase / enoyl-CoA isomerase: fadB.
  Acetoacetyl-CoA <=> Acetyl-CoA. 2 Acetyl-CoA <=> CoA + Acetoacetyl-CoA (R00238, EC 2.3.1.16). Catalysed by acetyl-CoA acyltransferase: fadA-1 (AsACE_CH00215).
  2-Hydroxymuconate semialdehyde <=> 2-Hydroxy-2,4-pentadienoate. 2-Hydroxy-2,4-pentadienoate + Formate <=> 2-Hydroxymuconate semialdehyde + H2O (R02604, EC 3.7.1.9). Catalysed by 2-hydroxymuconate-semialdehyde hydrolase: AsACE_CH00356.
  2-Hydroxy-5-methyl-cis,cis-muconic semialdehyde <=> 2-Hydroxy-cis-hex-2,4-dienoate. 2-Hydroxy-5-methyl-cis,cis-muconic semialdehyde + H2O <=> Formate + 2-Hydroxy-cis-hex-2,4-dienoate (R05865, EC 3.7.1.9). Catalysed by 2-hydroxymuconate-semialdehyde hydrolase: AsACE_CH00356.
  4-Hydroxy-2-oxohexanoic acid <=> Pyruvate + Propanal. Propanal + Pyruvate <=> 4-Hydroxy-2-oxohexanoic acid (R05298, EC 4.1.3.43). Catalysed by 4-hydroxy-2-oxovalerate/4-hydroxy-2-oxohexanoate aldolase: nahM.
  Oxaloacetate + Acetyl-CoA <=> Citrate. Citrate + CoA <=> Acetyl-CoA + H2O + Oxaloacetate (R00351, EC 2.3.3.1, 2.3.3.5). Catalysed by citrate synthase: gltA (AsACE_CH00815); 2-methylcitrate synthase: prpC.
  Isocitrate <=> Oxalosuccinate. Isocitrate + NADP+ <=> Oxalosuccinate + NADPH + H+ (R01899, EC 1.1.1.42). Catalysed by isocitrate dehydrogenase: icd.
  Oxalosuccinate <=> 2-Oxoglutarate. Oxalosuccinate <=> 2-Oxoglutarate + CO2 (R00268, EC 1.1.1.42). Catalysed by isocitrate dehydrogenase: icd.
  2-Oxoglutarate <=> L-Glutamate. L-Glutamate + NADP+ + H2O <=> 2-Oxoglutarate + Ammonia + NADPH + H+ (R00248, EC 1.4.1.13, 1.4.1.4). Catalysed by glutamate dehydrogenase (NADP+): gdhA (AsACE_CH00866); glutamate synthase (NADPH) large chain: gltB (AsACE_CH02594); glutamate synthase (NADPH) small chain: gltD (AsACE_CH02593).
  5-Oxopentanoate <=> Glutarate. 5-Oxopentanoate + NAD+ + H2O <=> Glutarate + NADH + H+ (R02401, EC 1.2.1.20). Catalysed by succinate-semialdehyde dehydrogenase / glutarate-semialdehyde dehydrogenase: AsACE_CH02731.
  Glutaryl-CoA <=> Crotonoyl-CoA. Glutaryl-CoA + Electron-transferring flavoprotein <=> Crotonoyl-CoA + Reduced electron-transferring flavoprotein + CO2 (R02488, EC 1.3.8.6). Catalysed by glutaryl-CoA dehydrogenase: gcdH-1 (AsACE_CH01453), gcdH-2 (AsACE_CH02009).
  Glycine <=> L-Serine. 5,10-Methylenetetrahydrofolate + Glycine + H2O <=> Tetrahydrofolate + L-Serine (R00945, EC 2.1.2.1). Catalysed by glycine hydroxymethyltransferase: glyA (AsACE_CH01854).
  Hydroxypyruvate <=> D-Glycerate. D-Glycerate + NAD+ <=> Hydroxypyruvate + NADH + H+ (R01388, EC 1.1.1.81). Catalysed by glyoxylate/hydroxypyruvate/2-ketogluconate reductase: ghrB (AsACE_CH01079); glyoxylate/hydroxypyruvate reductase: ghrA (AsACE_CH01441).
  D-Glycerate <=> 2-Phospho-D-glycerate. D-Glycerate + ATP <=> 2-Phospho-D-glycerate + ADP (R08572, EC 2.7.1.165). Catalysed by glycerate 2-kinase: glxK (AsACE_CH00398).
  2-Phospho-D-glycerate <=> Phosphoenolpyruvate. 2-Phospho-D-glycerate <=> Phosphoenolpyruvate + H2O (R00658, EC 4.2.1.11). Catalysed by enolase 1/2/3: eno (AsACE_CH01599).
  5-Carboxy-2-pentenoyl-CoA <=> (3S)-3-Hydroxyadipyl-CoA. 5-Carboxy-2-pentenoyl-CoA + H2O <=> (3S)-3-Hydroxyadipyl-CoA (R06942, EC 4.2.1.17). Catalysed by 3-hydroxyacyl-CoA dehydrogenase / enoyl-CoA hydratase / 3-hydroxybutyryl-CoA epimerase: fadJ; 3-hydroxyacyl-CoA dehydrogenase / enoyl-CoA hydratase / 3-hydroxybutyryl-CoA epimerase / enoyl-CoA isomerase: fadB.
  (3S)-3-Hydroxyadipyl-CoA <=> 3-Oxoadipyl-CoA. (3S)-3-Hydroxyadipyl-CoA + NAD+ <=> 3-Oxoadipyl-CoA + NADH + H+ (R06941, EC 1.1.1.157, 1.1.1.35). Catalysed by 3-hydroxybutyryl-CoA dehydrogenase: AsACE_CH01445; 3-hydroxyacyl-CoA dehydrogenase / enoyl-CoA hydratase / 3-hydroxybutyryl-CoA epimerase: fadJ; 3-hydroxyacyl-CoA dehydrogenase / enoyl-CoA hydratase / 3-hydroxybutyryl-CoA epimerase / enoyl-CoA isomerase: fadB.
  3-Oxoadipyl-CoA <=> Succinyl-CoA. Succinyl-CoA + Acetyl-CoA <=> CoA + 3-Oxoadipyl-CoA (R00829, EC 2.3.1.16, 2.3.1.174). Catalysed by acetyl-CoA acyltransferase: fadA-1; 3-oxoadipyl-CoA thiolase: pcaF-2 (AsACE_CH01481).
  Acetate <=> Acetyl-CoA. ATP + Acetate + CoA <=> AMP + Diphosphate + Acetyl-CoA (R00235, EC 6.2.1.1). Catalysed by acetyl-CoA synthetase: acsA (AsACE_CH00157).
  10-Formyltetrahydrofolate <=> 5,10-Methenyltetrahydrofolate. 5,10-Methenyltetrahydrofolate + H2O <=> 10-Formyltetrahydrofolate + H+ (R01655, EC 3.5.4.9). Catalysed by methylenetetrahydrofolate dehydrogenase (NADP+) / methenyltetrahydrofolate cyclohydrolase: folD (AsACE_CH00843).
  5,10-Methenyltetrahydrofolate <=> 5,10-Methylenetetrahydrofolate. 5,10-Methylenetetrahydrofolate + NADP+ <=> 5,10-Methenyltetrahydrofolate + NADPH (R01220, EC 1.5.1.5). Catalysed by methylenetetrahydrofolate dehydrogenase (NADP+) / methenyltetrahydrofolate cyclohydrolase: folD.
  (2R)-3-Sulfolactate <=> 3-Sulfopyruvate. (2R)-3-Sulfolactate + NAD+ <=> 3-Sulfopyruvate + NADH + H+ (R07136, EC 1.1.1.37). Catalysed by malate dehydrogenase: mdh.
  (S)-Malate <=> Pyruvate + CO2. (S)-Malate + NADP+ <=> Pyruvate + CO2 + NADPH + H+ (R00216, EC 1.1.1.40). Catalysed by malate dehydrogenase (oxaloacetate-decarboxylating)(NADP+): dme (AsACE_CH02002).
  Sulfate <=> Adenylyl sulfate. ATP + Sulfate <=> Diphosphate + Adenylyl sulfate (R00529, EC 2.7.7.4). Catalysed by sulfate adenylyltransferase subunit 1: cysN (AsACE_CH00834); sulfate adenylyltransferase subunit 2: cysD (AsACE_CH00833).
  3'-Phosphoadenylyl sulfate <=> Sulfite. Thioredoxin + 3'-Phosphoadenylyl sulfate <=> Thioredoxin disulfide + Sulfite + Adenosine 3',5'-bisphosphate (R02021, EC 1.8.4.8). Catalysed by phosphoadenosine phosphosulfate reductase: cysH (AsACE_CH00753).
  3-(Methylthio)propanoyl-CoA <=> 3-(Methylthio)acryloyl-CoA. 3-(Methylthio)propanoyl-CoA + Acceptor <=> 3-(Methylthio)acryloyl-CoA + Reduced acceptor (R11130, EC 1.3.99.41). Catalysed by 3-(methylsulfanyl)propanoyl-CoA dehydrogenase: AsACE_CH02311, AsACE_CH02535.
  Acetaldehyde <=> Acetate. Acetaldehyde + NAD+ + H2O <=> Acetate + NADH + H+ (R00710, EC 1.2.1.3). Catalysed by aldehyde dehydrogenase (NAD+): AsACE_CH01698.
  Acetaldehyde <=> Acetate. Acetaldehyde + NADP+ + H2O <=> Acetate + NADPH + H+ (R00711, EC 1.2.1.-). Catalysed by aldehyde dehydrogenase: AsACE_CH02778, AsACE_p100012.
  Glycolate <=> Glyoxylate. Glycolate + NADP+ <=> Glyoxylate + NADPH + H+ (R00465, EC 1.1.1.79). Catalysed by glyoxylate/hydroxypyruvate/2-ketogluconate reductase: ghrB; glyoxylate/hydroxypyruvate reductase: ghrA.
  Fumarate + Acetoacetate <=> 4-Fumarylacetoacetate. Acetoacetate + Fumarate <=> 4-Fumarylacetoacetate + H2O (R01364, EC 3.7.1.2). Catalysed by fumarylacetoacetase: AsACE_CH00721.
  (S)-Malate <=> Glyoxylate. (S)-Malate + CoA <=> Acetyl-CoA + H2O + Glyoxylate (R00472, EC 2.3.3.9). Catalysed by malate synthase: glcB (AsACE_CH01699).
  Pyruvate <=> Acetyl-CoA. Pyruvate + CoA + NAD+ <=> Acetyl-CoA + CO2 + NADH + H+ (R00209, EC 1.2.1.104). Catalysed by pyruvate dehydrogenase E1 component: aceE (AsACE_CH00139); dihydrolipoyl dehydrogenase: AsACE_CH00822; pyruvate dehydrogenase E2 component (dihydrolipoyllysine-residue acetyltransferase): aceF (AsACE_CH00140), AsACE_p100040.
  Succinate semialdehyde <=> Succinate. Succinate semialdehyde + NAD+ + H2O <=> Succinate + NADH + H+ (R00713, EC 1.2.1.16). Catalysed by succinate-semialdehyde dehydrogenase / glutarate-semialdehyde dehydrogenase: AsACE_CH02731.
  Succinate semialdehyde <=> Succinate. Succinate semialdehyde + NADP+ + H2O <=> Succinate + NADPH + H+ (R00714, EC 1.2.1.16, 1.2.1.79). Catalysed by succinate-semialdehyde dehydrogenase / glutarate-semialdehyde dehydrogenase: AsACE_CH02731.
  (S)-3-Hydroxybutanoyl-CoA <=> Acetoacetyl-CoA. (S)-3-Hydroxybutanoyl-CoA + NADP+ <=> Acetoacetyl-CoA + NADPH + H+ (R01976, EC 1.1.1.157). Catalysed by 3-hydroxybutyryl-CoA dehydrogenase: AsACE_CH01445.
  4-Methylcatechol <=> 3-Methyl-cis,cis-hexadienedioate. 4-Methylcatechol + Oxygen <=> 3-Methyl-cis,cis-hexadienedioate (R05299, EC 1.13.11.1). Catalysed by catechol 1,2-dioxygenase: catA.
  3-Methyl-cis,cis-hexadienedioate <=> 3-Methylmuconolactone (R09229, EC 5.5.1.1). Catalysed by muconate cycloisomerase: catB.
  Oxaloacetate <=> Phosphoenolpyruvate. GTP + Oxaloacetate <=> GDP + Phosphoenolpyruvate + CO2 (R00431, EC 4.1.1.32). Catalysed by phosphoenolpyruvate carboxykinase (GTP): pckC (AsACE_CH00846).
